Threonine and Lysine Metabolism in an organism or community that the file does not name
Subsystem of 364_or_mb1_mdr_rdr_dp_mb2_lib_bz_fix (JorgeAEP/JorgeEspejel_MasterThesis), a genome-scale metabolic model of an organism or community that the file does not name. It holds 16 reactions and 22 genes.
The model file names no subsystems; reactions are grouped by the subsystem or pathway that their identifiers have in BiGG, VMH, KEGG or MetaCyc, so a group may be only a fragment of its pathway.

- L-Aspartate + ATP <-> 4-Phospho-L-aspartate + ADP in the cytosol. Aspartate kinase (EC 2.7.2.4), encoded by POLKBP_00682 or POLKBP_01299 or POLKBP_02470. Rhea 23776, 23777; KEGG R00480; MetaNetX MNXR96085.
- L-Aspartate 4-semialdehyde + NADP+ + Phosphate <-> 4-Phospho-L-aspartate + H+ + NADPH in the cytosol. Aspartate-semialdehyde dehydrogenase (EC 1.2.1.11), encoded by POLKBP_02256. Rhea 24284, 24285; KEGG R02291; MetaNetX MNXR96039.
- L-Allo-threonine + NADP+ <-> L-2-Amino-3-oxobutanoate + H+ + NADPH in the cytosol. L-allo-threonine dehydrogenase (EC 1.1.1.381), encoded by POLKBP_01180 or POLKBP_03826. Rhea 30055, 30056; KEGG R10851; MetaNetX MNXR96121.
- L-Homoserine + NADP+ <-> L-Aspartate 4-semialdehyde + H+ + NADPH in the cytosol. Homoserine dehydrogenase (NADPH) (EC 1.1.1.3), encoded by POLKBP_01299 or POLKBP_02470. Rhea 15761, 15762; KEGG R01775; MetaNetX MNXR100734.
- L-Aspartate 4-semialdehyde + Pyruvate -> 2,3-Dihydrodipicolinate + 2 H2O + H+ in the cytosol. Dihydrodipicolinate synthase, encoded by POLKBP_01127 or POLKBP_02842. Rhea 14845, 14846; MetaNetX MNXR125801.
- 2,3-Dihydrodipicolinate + H+ + NADPH -> NADP+ + 2,3,4,5-Tetrahydrodipicolinate in the cytosol. Dihydrodipicolinate reductase (NADPH) (EC 1.3.1.26), encoded by POLKBP_01345. MetaNetX MNXR134418.
- H2O + Succinyl-CoA + 2,3,4,5-Tetrahydrodipicolinate -> CoA + N-Succinyl-2-L-amino-6-oxoheptanedioate in the cytosol. Tetrahydrodipicolinate succinylase (EC 2.3.1.117), encoded by POLKBP_00926. Rhea 17325, 17326; KEGG R04365; MetaNetX MNXR104806.
- 2-Oxoglutarate + N-Succinyl-LL-2,6-diaminoheptanedioate <-> L-Glutamate + N-Succinyl-2-L-amino-6-oxoheptanedioate in the cytosol. Succinyldiaminopimelate transaminase (EC 2.6.1.17), encoded by POLKBP_01216 or POLKBP_01931 or POLKBP_02713 or POLKBP_03779. Rhea 11960, 11961; KEGG R04475; MetaNetX MNXR104301.
- ATP + L-Homoserine -> ADP + H+ + O-Phospho-L-homoserine in the cytosol. Homoserine kinase (EC 2.7.1.39), encoded by POLKBP_01300. Rhea 13985, 13986; KEGG R01771; MetaNetX MNXR100737.
- H2O + O-Phospho-L-homoserine -> Phosphate + L-Threonine in the cytosol. Threonine synthase (EC 4.2.3.1), encoded by POLKBP_01301. Rhea 10840, 10841; KEGG R01466; MetaNetX MNXR104846.
- L-Threonine -> Acetaldehyde + Glycine in the cytosol. Threonine aldolase (EC 4.1.2.48, 4.1.2.5), encoded by POLKBP_00268 or POLKBP_01592. Rhea 19625, 19626; KEGG R00751; MetaNetX MNXR104833.
- H2O + N-Succinyl-LL-2,6-diaminoheptanedioate -> LL-2,6-Diaminoheptanedioate + Succinate in the cytosol. Succinyl-diaminopimelate desuccinylase (EC 3.5.1.18), encoded by POLKBP_00929. Rhea 22608, 22609; KEGG R02734; MetaNetX MNXR104300.
- LL-2,6-Diaminoheptanedioate <-> Meso-2,6-Diaminoheptanedioate in the cytosol. Diaminopimelate epimerase (EC 5.1.1.7), encoded by POLKBP_02896. Rhea 15393, 15394; KEGG R02735; MetaNetX MNXR97143.
- Meso-2,6-Diaminoheptanedioate + H+ -> CO2 + L-Lysine in the cytosol. Diaminopimelate decarboxylase (EC 4.1.1.20), encoded by POLKBP_00682. Rhea 15101, 15102; KEGG R00451; MetaNetX MNXR97141.
- H+ + L-Lysine -> 1,5-Diaminopentane + CO2 in the cytosol. Lysine decarboxylase (EC 4.1.1.18), encoded by POLKBP_01215 or POLKBP_01853. Rhea 22352, 22353; KEGG R00462; MetaNetX MNXR101256.
- L-Allo-threonine -> Acetaldehyde + Glycine in the cytosol. L-allo-Threonine Aldolase, encoded by POLKBP_00268 or POLKBP_01592.

Genes: POLKBP_02256, POLKBP_00682, POLKBP_01299, POLKBP_02470, POLKBP_01180, POLKBP_03826, POLKBP_02896, POLKBP_01345, POLKBP_01127, POLKBP_02842, POLKBP_01300, POLKBP_01215, POLKBP_01853, POLKBP_00929, POLKBP_01216, POLKBP_01931, POLKBP_02713, POLKBP_03779, POLKBP_00926, POLKBP_00268, POLKBP_01592, POLKBP_01301